One subsystem of EMBL GEMs Kandleria vitulina DSM 20405, a genome-scale metabolic model of Kandleria vitulina DSM 20405: 5 reactions and 4 genes.
The model file names no subsystems; reactions are grouped by the subsystem or pathway that their identifiers have in BiGG, VMH, KEGG or MetaCyc, so a group may be only a fragment of its pathway.

reaction | equation | compartment | EC | gene rule | PMID
Aconitase | Citrate <-> Isocitrate | cytosol | 4.2.1.3 | WP_029069835.1 | -
Aconitase (half-reaction B, Isocitrate hydro-lyase) | Cis-Aconitate + H2O <-> Isocitrate | cytosol | 4.2.1.3 | WP_029069835.1 | -
Isocitrate dehydrogenase (NADP) | Isocitrate + NADP+ <-> 2-Oxoglutarate + CO2 + NADPH | cytosol | 1.1.1.42 | WP_029070690.1 | -
Aconitase (half-reaction A, Citrate hydro-lyase) | Citrate <-> Cis-Aconitate + H2O | cytosol | 4.2.1.3 | WP_029069835.1 | -
Fumarase | Fumarate + H2O <-> L-Malate | cytosol | 4.2.1.2 | WP_029070220.1 and WP_031590112.1 | -

Genes: WP_029069835.1, WP_029070220.1, WP_031590112.1, WP_029070690.1

Subsystem: Citric Acid Cycle